Bt (Clem-Jos/pairwise_tool_comp): genome-scale metabolic model of Bacteroides thetaiotaomicron VPI-5482
File BT_iAH991_modified_3.xml in the GitHub repository Clem-Jos/pairwise_tool_comp.

The model has 1528 reactions, 1176 metabolites and 991 genes. Metabolites by compartment: cytoplasm 896, extracellular 280.

Subsystems (reactions, genes):
- exchange/demand reaction: 287, 0
- Transport, Extracellular: 171, 84
- Cell Envelope Biosynthesis: 138, 36
- Glycerophospholipid Metabolism: 132, 37
- Cofactor and Prosthetic Group Biosynthesis: 90, 72
- Nucleotide Salvage Pathway: 78, 31
- Alternate Carbon Metabolism: 58, 79
- Plant Polysaccharide Degradation: 51, 126
- Tyrosine, Tryptophan, and Phenylalanine Metabolism: 37, 23
- Central Metabolism: 31, 58
- Peptide Degradation: 30, 19
- Glycosaminoglycan Degradation: 29, 65
- Purine and Pyrimidine Biosynthesis: 28, 33
- Arginine and Proline Metabolism: 24, 23
- Valine, Leucine, and Isoleucine Metabolism: 23, 10
- Glycolysis/Gluconeogenesis: 23, 29
- Lipopolysaccharide Biosynthesis: 21, 14
- Folate Metabolism: 21, 19
- TCA Cycle: 19, 18
- Aminosugar Metabolism: 17, 21
- Glycine, Serine, and Threonine Metabolism: 17, 18
- Pentose Phosphate Pathway: 15, 20
- O-Glycan Degradation: 15, 44
- Capsular Polysaccharide Biosynthesis: 14, 42
- Biotin Metabolism: 13, 12
- Methionine Metabolism: 13, 10
- Histidine Metabolism: 13, 15
- Threonine and Lysine Metabolism: 11, 13
- Sphingolipid Metabolism: 11, 2
- Cysteine Metabolism: 9, 9
- N-Glycan Degradation: 9, 85
- NAD Metabolism: 9, 9
- HMO Degradation: 8, 32
- Alanine and Aspartate Metabolism: 8, 16
- Pentose and Glucuronate Interconversions: 8, 15
- Unassigned: 6, 7
- Glutamate Metabolism: 6, 7
- Vitamin B6 Metabolism: 6, 2
- ROS Detoxification: 5, 8
- Spermidine and Putrescine Biosynthesis: 5, 3
- Thiamine Metabolism: 4, 4
- Inositol Phosphate Metabolism: 4, 2
- Bile Acid Metabolism: 3, 3
- Butanoate Metabolism: 2, 2
- Biomass: 1, 0
- Benzoate Degradation: 1, 1
- Porphyrin and Chlorophyll Metabolism: 1, 1
- Glutamate metabolism: 1, 4
- Glutathione Metabolism: 1, 1
- Nitrogen Metabolism: 1, 1

Biomass reaction Biomass reaction Bacteroides thetaiotaomicron: 34.7965 H2O [cytoplasm] + 0.25601 L-Glutamate [cytoplasm] + 0.50006 L-Alanine [cytoplasm] + 0.004668 acyl carrier protein [cytoplasm] + 0.004668 Coenzyme A [cytoplasm] + 0.004668 Nicotinamide adenine dinucleotide phosphate [cytoplasm] + 0.13425 L-Tyrosine [cytoplasm] + 0.004668 Nicotinamide adenine dinucleotide [cytoplasm] + 0.004668 Sodium [cytoplasm] + 40.1701 ATP(4-) [cytoplasm] + 0.004668 Adenosylcobalamin [cytoplasm] + 0.23468 L-Aspartate [cytoplasm] + 0.2091 GTP [cytoplasm] + 0.004668 10-Formyltetrahydrofolate [cytoplasm] + 0.004668 5,6,7,8-Tetrahydrofolate [cytoplasm] + 0.25601 L-Glutamine [cytoplasm] + 0.5958 Glycine [cytoplasm] + 0.092623 L-Histidine [cytoplasm] + 0.43866 L-Leucine [cytoplasm] + 0.24665 L-Threonine [cytoplasm] + 0.004668 S-Adenosyl-L-methionine [cytoplasm] + 0.004668 Menaquinol 10 [cytoplasm] + 0.004668 Menaquinol 11 [cytoplasm] + 0.004668 Menaquinol 7 [cytoplasm] + 0.004668 Menaquinol 8 [cytoplasm] + 0.004668 Menaquinol 9 [cytoplasm] + 0.08898 L-Cysteine [cytoplasm] + 0.21543 L-Proline [cytoplasm] + 0.28828 L-Arginine [cytoplasm] + 0.18056 L-Phenylalanine [cytoplasm] + 0.23468 L-Asparagine [cytoplasm] + 0.004668 Biotin [cytoplasm] + 0.14934 L-Methionine [cytoplasm] + 0.004668 Calcium [cytoplasm] + 0.12988 CTP [cytoplasm] + 0.010648 Phosphatidylglycerol (ditetradecanoyl, n-C14:0) [cytoplasm] + 0.010648 cardiolipin (tetratetradecanoyl, n-C14:0) [cytoplasm] + 0.010648 Phosphatidylglycerol (dihexadecanoyl, n-C16:0) [cytoplasm] + 0.010648 cardiolipin (tetrahexadecanoyl, n-C16:0) [cytoplasm] + 0.010648 Phosphatidylglycerol (dioctadecanoyl, n-C18:0) [cytoplasm] + 0.010648 cardiolipin (tetraoctadecanoyl, n-C18:0) [cytoplasm] + 0.010648 cardiolipin (12-methyl-tetradecanoyl, anteiso-C15) [cytoplasm] + 0.010648 Phosphatidylglycerol (14-methyl-hexadecanoyl, anteiso-C17) [cytoplasm] + 0.010648 cardiolipin (14-methyl-hexadecanoyl, anteiso-C17) [cytoplasm] + 0.010648 cardiolipin (12-methyl-tridecanoyl, iso-C14) [cytoplasm] + 0.010648 cardiolipin (13-methyl-tetradecanoyl, iso-C15) [cytoplasm] + 0.010648 cardiolipin (14-methyl-pentadecanoyl, iso-C16) [cytoplasm] + 0.010648 Phosphatidylglycerol (15-methyl-hexadecanoyl, iso-C17) [cytoplasm] + 0.010648 cardiolipin (15-methyl-hexadecanoyl, iso-C17) [cytoplasm] + 0.004668 Co2+ [cytoplasm] + 0.004668 Capsule polysaccharide (B.thetaiotaomicron specific) [extracellular] + 0.004668 Spermidine [cytoplasm] + 0.14027 UTP [cytoplasm] + 0.33355 L-Lysine [cytoplasm] + 0.01945 Lipopolysacharide BT [extracellular] + 0.004668 Ceramide phosphoethanolamine (B. thetaiotaomicron specific) [extracellular] + 0.004668 Sphingomyelin (B. thetaiotaomicron specific) [extracellular] + 0.004668 Fe2+ [cytoplasm] + 0.004668 Fe3+ [cytoplasm] + 0.004668 Flavin adenine dinucleotide oxidized [cytoplasm] + 0.023503 dTTP [cytoplasm] + 0.2097 L-Serine [cytoplasm] + 0.023503 dATP [cytoplasm] + 0.004668 Protoheme [cytoplasm] + 0.28255 L-Isoleucine [cytoplasm] + 0.004668 potassium [cytoplasm] + 0.004668 5-Methyltetrahydrofolate [cytoplasm] + 0.004668 magnesium [cytoplasm] + 0.004668 Mn2+ [cytoplasm] + 0.023503 dGTP [cytoplasm] + 0.023503 dCTP [cytoplasm] + 0.004668 Pyridoxal 5'-phosphate [cytoplasm] + 0.010648 phosphatidylethanolamine (dihexadecanoyl, n-C16:0) [cytoplasm] + 0.010648 Phosphatidylglycerol (didodecanoyl, n-C12:0) [cytoplasm] + 0.010648 Phosphatidylglycerol (dioctadec-11-enoyl, n-C18:1) [cytoplasm] + 0.092476 Peptidoglycan subunit of Escherichia coli [cytoplasm] + 0.092476 Undecaprenyl diphosphate [cytoplasm] + 0.010648 phosphatidylethanolamine (didodecanoyl, n-C12:0) [cytoplasm] + 0.010648 phosphatidylethanolamine (ditetradecanoyl, n-C14:0) [cytoplasm] + 0.010648 phosphatidylethanolamine (dioctadecanoyl, n-C18:0) [cytoplasm] + 0.010648 phosphatidylethanolamine (dioctadec-11-enoyl, n-C18:1) [cytoplasm] + 0.010648 Phosphatidylethanolamine (12-methyl-tetradecanoyl, anteiso-C15) [cytoplasm] + 0.010648 Phosphatidylethanolamine (14-methyl-hexadecanoyl, anteiso-C17) [cytoplasm] + 0.010648 Phosphatidylethanolamine (12-methyl-tridecanoyl, iso-C14) [cytoplasm] + 0.010648 Phosphatidylethanolamine (13-methyl-tetradecanoyl, iso-C15) [cytoplasm] + 0.010648 Phosphatidylethanolamine (14-methyl-pentadecanoyl, iso-C16) [cytoplasm] + 0.010648 Phosphatidylethanolamine (15-methyl-hexadecanoyl, iso-C17) [cytoplasm] + 0.004668 Riboflavin [cytoplasm] + 0.004668 Thiamine diphosphate [cytoplasm] + 0.055157 L-Tryptophan [cytoplasm] + 0.4116 L-Valine [cytoplasm] + 0.004668 Zinc [cytoplasm] => 40 proton [cytoplasm] + 39.9953 hydrogenphosphate [cytoplasm] + 40 ADP [cytoplasm] + 0.004668 apoprotein [cytoplasm] + 0.60238 Diphosphate [cytoplasm]